One subsystem of 90245.4 (emmamglass/PATHGENN), a genome-scale metabolic model of Oligella urethralis: 4 reactions and 6 genes.
The model file names no subsystems; reactions are grouped by the subsystem or pathway that their identifiers have in BiGG, VMH, KEGG or MetaCyc, so a group may be only a fragment of its pathway.
Identifiers like our:CEQ07_10165 are KEGG genes, often of other species, which seem to stand in for this genome's matching genes.

reaction | equation | compartment | EC | gene rule | PMID
D-Lysine:2-oxocarboxylate aminotransferase | D-Lysine + 2-Oxo acid <-> 2-Oxo-6-aminocaproate + D-Amino acid | cytosol | 2.6.1.21 | our:CEQ07_10165 | -
glutarate-semialdehyde:NAD+ oxidoreductase | 5-Oxopentanoate + H2O + NAD <-> Glutarate + NADH + 2 H+ | cytosol | 1.2.1.20 | our:CEQ07_01290 or our:CEQ07_00045 | -
L-lysine 6-monooxygenase (NADPH) | NADPH + O2 + L-Lysine -> N6-Hydroxy-L-lysine + H2O + NADP | cytosol | 1.14.13.59 | our:CEQ07_01965 or our:CEQ07_03555 | -
Acetyl-CoA:N6-hydroxy-L-lysine 6-acetyltransferase | Acetyl-CoA + N6-Hydroxy-L-lysine -> N6-Acetyl-N6-hydroxylysine + CoA | cytosol | 2.3.1.102 | our:CEQ07_01975 | -

Genes: our:CEQ07_10165, our:CEQ07_01290, our:CEQ07_00045, our:CEQ07_01965, our:CEQ07_03555, our:CEQ07_01975

Subsystem: Lysine degradation